C_beijerinckii_791 (DriesClose/Validation-PaRMMoSaHN): bacterial bioluminescence
Organism: an organism or community that the file does not name
22 reactions and 4 genes.

reaction | equation | compartment | EC | gene rule | PMID
Palmitoyl-CoA hydrolase | H2O + Palmitoyl-CoA => H+ + CoA + Palmitate | cytosol | 3.1.2.2 | - | -
FMNH2:NAD+ oxidoreductase | 2 H+ + NADH + FMN => NAD + FMNH2 | cytosol | 1.5.1.39 | HFBJIN_14380 | -
FMNH2:NADP+ oxidoreductase | 2 H+ + NADPH + FMN => NADP + FMNH2 | cytosol | 1.5.1.39 | HFBJIN_14380 | -
Dodecanoyl-[acyl-carrier-protein] hydrolase | H2O + Dodecanoyl-ACP => H+ + ACP + ddca | cytosol | 3.1.2.21 | HFBJIN_03300 or HFBJIN_07820 or HFBJIN_24465 | -
fatty-acyl-ACP hydrolase | H2O + Decanoyl-ACP => H+ + ACP + Decanoate | cytosol | 3.1.2.14 | - | -
fatty-acyl-ACP hydrolase | H2O + Myristoyl-ACP => H+ + ACP + Myristic acid | cytosol | 3.1.2.14 | - | -
fatty-acyl-ACP hydrolase | H2O + Octanoyl-ACP => H+ + ACP + octanoate | cytosol | 3.1.2.14 | - | -
decanoyl-CoA hydrolase | H2O + Decanoyl-CoA => H+ + CoA + Decanoate | cytosol | 3.1.2.2 | - | -
lauroyl-CoA hydrolase | H2O + Lauroyl-CoA => H+ + CoA + ddca | cytosol | 3.1.2.2 | - | -
myristoyl-CoA hydrolase | H2O + Myristoyl-CoA => H+ + CoA + Myristic acid | cytosol | 3.1.2.2 | - | -
Stearoyl-CoA hydrolase | H2O + strcoa => H+ + CoA + ocdca | cytosol | 3.1.2.2 | - | -
fatty-acyl-ACP hydrolase | H2O + Octadecanoyl-ACP => H+ + ACP + ocdca | cytosol | 3.1.2.14 | - | -
Icosanoyl-CoA hydrolase | H2O + Icosanoyl-CoA => 2 H+ + CoA + Arachidic acid | cytosol | 3.1.2.2 | - | -
Oleoyl-CoA hydrolase | H2O + Oleoyl-CoA => H+ + CoA + Oleate | cytosol | 3.1.2.2 | - | -
Linoleoyl-CoA hydrolase | H2O + Linoleoyl-CoA => 2 H+ + CoA + Linoleate | cytosol | 3.1.2.2 | - | -
rxn11713 | H2O + alpha-Linolenoyl-CoA => 2 H+ + CoA + Linolenate | cytosol | 3.1.2.2 | - | -
rxn11714 | H2O + (5Z,8Z,11Z,14Z,17Z)-Icosapentaenoyl-CoA => 2 H+ + CoA + Eicosapentaenoic acid | cytosol | 3.1.2.2 | - | -
rxn11715 | H2O + (4Z,7Z,10Z,13Z,16Z,19Z)-Docosahexaenoyl-CoA => 2 H+ + CoA + Docosahexaenoic acid | cytosol | 3.1.2.2 | - | -
rxn11716 | H2O + gamma-Linolenoyl-CoA => 2 H+ + CoA + Gamolenic acid | cytosol | 3.1.2.2 | - | -
rxn11717 | H2O + 8,11,14-Icosatrienoyl-CoA => 2 H+ + CoA + 8,11,14-Icosatrienoate | cytosol | 3.1.2.2 | - | -
rxn11718 | H2O + Arachidonyl-CoA => 2 H+ + CoA + Arachidonate | cytosol | 3.1.2.2 | - | -
RXN-9548 | H2O + Stearoyl-[acyl-carrier protein] => H+ + ACP + ocdca | cytosol | 3.1.2.14 | - | -